Fatty acid biosynthesis in Saccharomyces cerevisiae S288C
Subsystem of Model Exported from COBRA Toolbox (hongzhonglu/yeast_GEM_multi_omics_analysis), a genome-scale metabolic model of Saccharomyces cerevisiae S288C. It holds 21 reactions and 11 genes.

1. acetyl-CoA ACP transacylase (r_0099)
   acetyl-CoA + ACP1 <-> acetyl-ACP + CoA  (cytoplasm)
   Genes: ACP1 [YKL192C]

2. acetyl-CoA carboxylase, reaction (r_0109)
   acetyl-CoA + ATP + bicarbonate -> ADP + H+ + malonyl-CoA + phosphate  (cytoplasm)
   Genes: BPL1 [YDL141W] and ACC1 [YNR016C]

3. fatty-acyl-CoA synthase (n-C16:0CoA) (r_2140)
   acetyl-CoA + 21 H+ + 7 malonyl-CoA + 14 NADPH -> 7 CO2 + 7 CoA + 7 H2O + 14 NADP(+) + palmitoyl-CoA  (cytoplasm)
   Genes: FAS1 [YKL182W] and FAS2 [YPL231W]

4. fatty-acyl-CoA synthase (n-C18:0CoA) (r_2141)
   acetyl-CoA + 24 H+ + 8 malonyl-CoA + 16 NADPH -> 8 CO2 + 8 CoA + 8 H2O + 16 NADP(+) + stearoyl-CoA  (cytoplasm)
   Genes: FAS1 [YKL182W] and FAS2 [YPL231W]

5. malonyl-CoA-ACP transacylase (r_0721)
   malonyl-CoA + ACP1 <-> carboxyacetyl-ACP + CoA  (cytoplasm)
   Genes: ACP1 [YKL192C] and MCT1 [YOR221C]

6. 3-hydroxyacyl-thioester dehydratase (trans-but-2-enoyl-ACP) (r_2148)
   3-hydroxybutanoyl-ACP <-> H2O + trans-but-2-enoyl-ACP  (cytoplasm)
   Genes: HTD2 [YHR067W]

7. 3-hydroxyacyl-thioester dehydratase (trans-hex-2-enoyl-ACP) (r_2149)
   3-hydroxyhexanoyl-ACP <-> H2O + trans-hex-2-enoyl-ACP  (cytoplasm)
   Genes: HTD2 [YHR067W]

8. 3-hydroxyacyl-thioester dehydratase (trans-oct-2-enoyl-ACP) (r_2150)
   3-hydroxyoctanoyl-ACP <-> H2O + trans-oct-2-enoyl-ACP  (cytoplasm)
   Genes: HTD2 [YHR067W]
   Note: MetaNetX ID curated (PR #220)

9. fatty-acid--CoA ligase (dodecanoate), ER membrane (r_2194)
   CoA + ATP + laurate <-> lauroyl-CoA + AMP + diphosphate  (cytoplasm)
   Genes: FAA1 [YOR317W]

10. fatty-acid--CoA ligase (tetradecanoate), ER membrane (r_2195)
   CoA + ATP + myristate <-> myristoyl-CoA + AMP + diphosphate  (cytoplasm)
   Genes: FAA4 [YMR246W] or FAA1 [YOR317W]

11. fatty-acid--CoA ligase (hexadecanoate), ER membrane (r_2196)
   CoA + ATP + palmitate <-> palmitoyl-CoA + AMP + diphosphate  (cytoplasm)
   Genes: FAA4 [YMR246W] or FAA1 [YOR317W]

12. fatty-acid--CoA ligase (hexadecenoate), ER membrane (r_2197)
   CoA + ATP + palmitoleate <-> palmitoleoyl-CoA(4-) + AMP + diphosphate  (cytoplasm)
   Genes: FAA4 [YMR246W] or FAA1 [YOR317W]

13. fatty-acid--CoA ligase (octadecanoate), ER membrane (r_2198)
   CoA + ATP + stearate <-> stearoyl-CoA + AMP + diphosphate  (cytoplasm)
   Genes: FAA4 [YMR246W] or FAA1 [YOR317W]

14. fatty-acid--CoA ligase (octadecenoate), ER membrane (r_2199)
   CoA + ATP + oleate <-> oleoyl-CoA + AMP + diphosphate  (cytoplasm)
   Genes: FAA4 [YMR246W] or FAA1 [YOR317W]

15. fatty-acid--CoA ligase (dodecanoate), lipid particle (r_2200)
   CoA + ATP + laurate <-> diphosphate + AMP + lauroyl-CoA  (cytoplasm)
   Genes: FAA1 [YOR317W]

16. fatty-acid--CoA ligase (tetradecanoate), lipid particle (r_2201)
   CoA + ATP + myristate <-> diphosphate + AMP + myristoyl-CoA  (cytoplasm)
   Genes: FAA4 [YMR246W] or FAA1 [YOR317W]

17. fatty-acid--CoA ligase (hexadecanoate), lipid particle (r_2202)
   CoA + ATP + palmitate <-> diphosphate + AMP + palmitoyl-CoA  (cytoplasm)
   Genes: FAA4 [YMR246W] or FAA1 [YOR317W]

18. fatty-acid--CoA ligase (hexadecenoate), lipid particle (r_2203)
   CoA + ATP + palmitoleate <-> diphosphate + AMP + palmitoleoyl-CoA(4-)  (cytoplasm)
   Genes: FAA4 [YMR246W] or FAA1 [YOR317W]

19. fatty-acid--CoA ligase (octadecanoate), lipid particle (r_2204)
   CoA + ATP + stearate <-> diphosphate + AMP + stearoyl-CoA  (cytoplasm)
   Genes: FAA4 [YMR246W] or FAA1 [YOR317W]

20. fatty-acid--CoA ligase (octadecenoate), lipid particle (r_2205)
   CoA + ATP + oleate <-> diphosphate + AMP + oleoyl-CoA  (cytoplasm)
   Genes: FAA4 [YMR246W] or FAA1 [YOR317W]

21. long-chain-fatty-acid---CoA ligase (r_4584)
   ATP + CoA + (9Z,12Z)-octadecadienoate -> AMP + diphosphate + trans-2,cis-9-octadecadienoyl-CoA  (cytoplasm)
   Genes: FAA1 [YOR317W] or FAA2 [YER015W] or FAA4 [YMR246W] or FAA3 [YIL009W]
   Note: metabolites observed in metabolomics data (PR #156)